One subsystem of AGORA 1.03 Granulicatella adiacens ATCC 49175, a genome-scale metabolic model of Granulicatella adiacens ATCC 49175: 4 reactions and 5 genes.

reaction | equation | compartment | EC | gene rule | PMID
thiazole phosphate synthesis | ATP + L-cysteine + 1-deoxy-D-xylulose 5-phosphate + L-tyrosine -> 4-Hydroxy-benzyl alcohol + 4-Methyl-5-(2-phosphoethyl)-thiazole + L-alanine + AMP + carbon dioxide + Water + proton + Diphosphate | cytosol | - | unknown genes and (g.2710.peg.1147 or g.2710.peg.1110) and unknown genes | -
Thiamin Pyrophosphokinase (Ec 2.7.6.2) | ATP + Thiamin -> AMP + proton + Thiamine diphosphate | cytosol | 2.7.6.2 | g.2710.peg.985 | -
thiaminase | Water + Thiamin -> 4-Amino-5-hydroxymethyl-2-methylpyrimidine + 4-Methyl-5-(2-hydroxyethyl)-thiazole + proton | cytosol | 3.5.99.2 | g.2710.peg.306 | -
thiamine-phosphate kinase | ATP + Thiamin monophosphate -> ADP + Thiamine diphosphate | cytosol | 2.7.4.16 | g.2710.peg.906 | -

Genes: g.2710.peg.1147, g.2710.peg.1110, g.2710.peg.985, g.2710.peg.306, g.2710.peg.906

Subsystem: Thiamine metabolism